Path2Models BMID000000141418: Isoquinoline alkaloid biosynthesis
Organism: Dehalococcoides ethenogenes (strain 195)
2 reactions and 3 genes.
The model assigns no subsystems; reactions are grouped by the KEGG pathway of their KEGG reaction, so a group may be only a fragment of its pathway. Arrows are two-way because the pipeline did not curate directions.

1. L-tyrosine:2-oxoglutarate aminotransferase (MNXR32524_i), EC 2.6.1.1, 2.6.1.5, 2.6.1.57, 2.6.1.9
   2-oxoglutarate + L-tyrosine zwitterion ⇌ 3-(4-hydroxyphenyl)pyruvate + L-glutamate  (intracellular)
   Genes: DET_RS03450 or DET_RS03610 or hisC

2. L-Tyrosine:oxygen oxidoreductase (deaminating) (MNXR14134_i), EC 1.4.3.2
   H(+) + H2O + dioxygen + L-tyrosine zwitterion ⇌ H(+) + NH4(+) + 3-(4-hydroxyphenyl)pyruvate + hydrogen peroxide  (intracellular)
   Genes: DET_RS03450 or DET_RS03610 or hisC